One subsystem of SRR9222513.asm1 (Gibbons-Lab/2021_microbiome_course_data), a genome-scale metabolic model of an organism or community that the file does not name: 5 reactions and 5 genes.
The model file names no subsystems; reactions are grouped by the subsystem or pathway that their identifiers have in BiGG, VMH, KEGG or MetaCyc, so a group may be only a fragment of its pathway.

1. Hydroxyacylglutathione hydrolase, EC 3.1.2.6
   H2O + (R)-S-Lactoylglutathione → Reduced glutathione + H+ + D-Lactate  (cytosol)
   Genes: k141_58_43

2. Methylglyoxal synthase, EC 4.2.3.3
   Dihydroxyacetone phosphate → Methylglyoxal + Phosphate  (cytosol)
   Genes: none (spontaneous)

3. Aldose reductase (methylglyoxal), EC 1.1.1.-
   H+ + Methylglyoxal + Nicotinamide adenine dinucleotide phosphate - reduced → Acetol cytosol + Nicotinamide adenine dinucleotide phosphate  (cytosol)
   Genes: k141_150_49 or k141_150_50 or k141_182_63 or k141_246_8

4. D-Lactaldehyde:NAD+ 1-oxidoreductase, EC 1.1.1.78, 1.1.1.79
   H+ + Methylglyoxal + Nicotinamide adenine dinucleotide - reduced → D-Lactaldehyde + Nicotinamide adenine dinucleotide  (cytosol)
   Genes: k141_150_50

5. Lacaldehyde reductase (R-propane-1,2-diol forming), EC 1.1.1.77
   H+ + D-Lactaldehyde + Nicotinamide adenine dinucleotide - reduced ⇌ (R)-Propane-1,2-diol + Nicotinamide adenine dinucleotide  (cytosol)
   Genes: k141_150_50

Subsystem: Methylglyoxal Metabolism